Sulfur cycle - Neisseria meningitidis FAM18 (serogroup C)
KEGG pathway nmc01320
Organism: Neisseria meningitidis FAM18 (serogroup C) (Prokaryotes > Bacteria > Betaproteobacteria > Neisseria)
Projected from a reference pathway through KEGG orthologs, so not all of it need apply to this organism.
Class: Pathway map

[Assimilatory sulfate reduction, sulfate => H2S (module M00176, partly present)]
1) Sulfate => Adenylyl sulfate. ATP + Sulfate <=> Diphosphate + Adenylyl sulfate (R00529, EC 2.7.7.4). Catalysed by sulfate adenylyltransferase subunit 1: cysN (NMC1093); sulfate adenylyltransferase subunit 2: cysD (NMC1094).
2) Adenylyl sulfate => 3'-Phosphoadenylyl sulfate. Reaction R00509. No gene is listed for this step.
3) 3'-Phosphoadenylyl sulfate => Sulfite. Thioredoxin + 3'-Phosphoadenylyl sulfate <=> Thioredoxin disulfide + Sulfite + Adenosine 3',5'-bisphosphate (R02021, EC 1.8.4.8). Catalysed by phosphoadenosine phosphosulfate reductase: cysH (NMC1095).
4) Sulfite => Hydrogen sulfide. Hydrogen sulfide + 3 NADP+ + 3 H2O <=> Sulfite + 3 NADPH + 3 H+ (R00858, EC 1.8.1.2). Catalysed by sulfite reductase (NADPH) flavoprotein alpha-component: cysJ (NMC1092); sulfite reductase (NADPH) hemoprotein beta-component: cysI (NMC1091).

[Further reactions]
* Hydrogen sulfide => L-Cysteine. O-Acetyl-L-serine + Hydrogen sulfide <=> L-Cysteine + Acetate (R00897, EC 2.5.1.47). Catalysed by cysteine synthase: cysK (NMC0715).

[Modules complete in this genome]
* Cysteine biosynthesis, serine => cysteine (M00021)
